SRR9222322.asm1 (Gibbons-Lab/2021_microbiome_course_data): Valine, leucine, and isoleucine metabolism
Organism: an organism or community that the file does not name
22 reactions and 22 genes.
The model file names no subsystems; reactions are grouped by the subsystem or pathway that their identifiers have in BiGG, VMH, KEGG or MetaCyc, so a group may be only a fragment of its pathway.

reaction | equation | compartment | EC | gene rule | PMID
Acyl CoA dehydrogenase  isobutyryl CoA | 2 Isobutyryl-CoA + O2 => 2 2-Methylprop-2-enoyl-CoA + 2 H2O | cytosol | 1.3.99.2 | k141_72_27 | -
Dihydroxy-acid dehydratase (2,3-dihydroxy-3-methylbutanoate) | (R)-2,3-Dihydroxy-3-methylbutanoate => 3-Methyl-2-oxobutanoate + H2O | cytosol | 4.2.1.9 | k141_101_48 or k141_48_52 | -
2-isopropylmalate synthase | 3-Methyl-2-oxobutanoate + Acetyl-CoA + H2O => 3-Carboxy-3-hydroxy-4-methylpentanoate + Coenzyme A + H+ | cytosol | 2.3.3.13 | k141_28_11 or k141_57_100 | -
2-isopropylmalate hydratase | 2-Isopropylmaleate + H2O <=> 3-Carboxy-3-hydroxy-4-methylpentanoate | cytosol | 4.2.1.33 | k141_100_184 or k141_100_185 or (k141_100_184 and k141_100_185) | -
Valine transaminase | 2-Oxoglutarate + L-Valine <=> 3-Methyl-2-oxobutanoate + L-Glutamate | cytosol | 2.6.1.42, 2.6.1.6 | k141_30_78 or k141_54_24 | -
Valine-pyruvate aminotransferase | 3-Methyl-2-oxobutanoate + L-Alanine <=> Pyruvate + L-Valine | cytosol | 2.6.1.66 | k141_18_16 | -
L 3 aminoisobutyrate transaminase | L-Alanine + (S)-Methylmalonate semialdehyde <=> L-3-Amino-isobutanoate + Pyruvate | cytosol | - | k141_40_31 | -
2-aceto-2-hydroxybutanoate synthase | 2-Oxobutanoate + H+ + Pyruvate => (S)-2-Aceto-2-hydroxybutanoate + CO2 | cytosol | 2.2.1.6 | k141_100_179 or k141_101_47 or k141_51_8 or k141_88_85 or k141_88_86 or (k141_100_179 and k141_101_47) or (k141_100_179 and k141_51_8) or (k141_100_179 and k141_88_85) or (k141_101_47 and k141_88_86) | -
Ketol-acid reductoisomerase (2-Acetolactate) | (S)-2-Aceto-2-hydroxybutanoate + H+ + Nicotinamide adenine dinucleotide phosphate - reduced <=> (R)-2,3-Dihydroxy-3-methylpentanoate + Nicotinamide adenine dinucleotide phosphate | cytosol | 1.1.1.86 | k141_100_180 | -
Dihydroxy-acid dehydratase (2,3-dihydroxy-3-methylpentanoate) | (R)-2,3-Dihydroxy-3-methylpentanoate => (S)-3-Methyl-2-oxopentanoate + H2O | cytosol | 4.2.1.9 | k141_101_48 or k141_48_52 | -
Isoleucine transaminase | 2-Oxoglutarate + L-Isoleucine <=> (S)-3-Methyl-2-oxopentanoate + L-Glutamate | cytosol | 2.6.1.42 | k141_30_78 | -
Leucine transaminase | 2-Oxoglutarate + L-Leucine <=> 4-Methyl-2-oxopentanoate + L-Glutamate | cytosol | 2.6.1.42, 2.6.1.6, 2.6.1.67 | k141_30_78 | -
Acetolactate synthase | H+ + 2 Pyruvate => (S)-2-Acetolactate + CO2 | cytosol | 2.2.1.6 | k141_100_179 or k141_101_47 or k141_27_114 or k141_51_8 or k141_88_85 or k141_88_86 or (k141_100_179 and k141_101_47) or (k141_100_179 and k141_51_8) or (k141_100_179 and k141_88_85) or (k141_101_47 and k141_88_86) | -
Ketol-acid reductoisomerase (2,3-dihydroxy-3-methylbutanoate) | (R)-2,3-Dihydroxy-3-methylbutanoate + Nicotinamide adenine dinucleotide phosphate <=> (S)-2-Acetolactate + H+ + Nicotinamide adenine dinucleotide phosphate - reduced | cytosol | 1.1.1.383, 1.1.1.86 | k141_100_180 | -
3-hydroxyisobutyrate dehydrogenase | 3-Hydroxy-2-methylpropanoate + Nicotinamide adenine dinucleotide => H+ + (S)-Methylmalonate semialdehyde + Nicotinamide adenine dinucleotide - reduced | cytosol | 1.1.1.35 | - | -
IBHH | 2 methylbutyraldehyde + Nicotinamide adenine dinucleotide - reduced <=> H+ + Isobutanol + Nicotinamide adenine dinucleotide | cytosol | - | k141_36_9 or k141_44_1 | -
3-isopropylmalate dehydrogenase | 3-Carboxy-2-hydroxy-4-methylpentanoate + Nicotinamide adenine dinucleotide => 3-Carboxy-4-methyl-2-oxopentanoate + H+ + Nicotinamide adenine dinucleotide - reduced | cytosol | 1.1.1.85 | k141_101_49 | -
2-Oxo-4-methyl-3-carboxypentanoate decarboxylation | 3-Carboxy-4-methyl-2-oxopentanoate + H+ => 4-Methyl-2-oxopentanoate + CO2 | cytosol | 1.1.1.85 | k141_101_49 or k141_30_78 (can also be spontaneous) | -
3-isopropylmalate dehydratase | 3-Carboxy-2-hydroxy-4-methylpentanoate <=> 2-Isopropylmaleate + H2O | cytosol | 4.2.1.33 | k141_100_184 or k141_100_185 or (k141_100_184 and k141_100_185) | -
MB2CFO | Flavin adenine dinucleotide oxidized + 2-methylbutanoyl-CoA => Trans-2-Methylbut-2-enoyl-CoA + Flavin adenine dinucleotide reduced + 4 H+ | cytosol | - | k141_72_27 | -
L-threonine deaminase | L-Threonine => 2-Oxobutanoate + Ammonium | cytosol | 4.3.1.19 | k141_100_179 or k141_27_114 or k141_28_52 or k141_88_85 | -
Isoleucine biosynthesi step i | 2-Oxobutanoate + Hydroxy ethyl Thiamin diphosphate => (S)-2-Aceto-2-hydroxybutanoate + Thiamine diphosphate | cytosol | - | k141_101_47 or (k141_100_179 and k141_88_85) | -